One subsystem of JX_bin_13_pep (JianfengLiu1/Biohydrogen_GEMs_iMeta), a genome-scale metabolic model of an organism or community that the file does not name: 26 reactions and 8 genes.
The model file names no subsystems; reactions are grouped by the subsystem or pathway that their identifiers have in BiGG, VMH, KEGG or MetaCyc, so a group may be only a fragment of its pathway.

- L Arabinitol [extracellular space] <-> L Arabinitol [cytosol]. L arabinitol transport via passive diffusion, no gene assigned.
- 4-Aminobutanoate [extracellular space] + H+ [extracellular space] -> 4-Aminobutanoate [cytosol] + H+ [cytosol]. 4 aminobutyrate reversible transport in via proton symport, no gene assigned.
- Acetaldehyde [extracellular space] <-> Acetaldehyde [cytosol]. Acetaldehyde reversible transport, spontaneous (no gene).
- L-Arginine [extracellular space] <-> L-Arginine [cytosol]. ARGtiDF, no gene assigned.
- Benzoate [extracellular space] <-> Benzoate [cytosol]. Benzoate transport (diffusion), spontaneous (no gene).
- CO2 [extracellular space] <-> CO2 [cytosol]. CO2 transporter via diffusion, spontaneous (no gene).
- H+ [extracellular space] + D-Lactate [extracellular space] -> H+ [cytosol] + D-Lactate [cytosol]. D lactate transport via proton symport, no gene assigned.
- Fe2+ [extracellular space] -> Fe2+ [cytosol]. Iron  II  transport, encoded by JX_bin_13_GM000922 or JX_bin_13_GM001074 or JX_bin_13_GM001228.
- Glycolaldehyde [extracellular space] <-> Glycolaldehyde [cytosol]. Glycoaldehydye reversible transport, no gene assigned.
- Guanine [extracellular space] <-> Guanine [cytosol]. Guanine transport, encoded by JX_bin_13_GM001235.
- H2O [extracellular space] <-> H2O [cytosol]. H2O transport via diffusion, spontaneous (no gene).
- H+ [extracellular space] + Potassium [extracellular space] -> H+ [cytosol] + Potassium [cytosol]. Potassium reversible transport  via proton symport, encoded by JX_bin_13_GM001117.
- D-Mannose 6-phosphate [extracellular space] + 2 Phosphate [cytosol] -> D-Mannose 6-phosphate [cytosol] + 2 Phosphate [extracellular space]. Mannose-6-phosphate transport via phosphate antiport, no gene assigned.
- Methanol [extracellular space] <-> Methanol [cytosol]. Methanol diffusion, no gene assigned.
- Nicotinate [extracellular space] <-> Nicotinate [cytosol]. Nicotinic acid transport, encoded by JX_bin_13_GM000487.
- Nicotinamide [extracellular space] <-> Nicotinamide [cytosol]. Nicotinamide acid uptake, no gene assigned.
- H+ [extracellular space] + NMN [extracellular space] -> H+ [cytosol] + NMN [cytosol]. Nmntp, no gene assigned.
- Octadecenoate (n-C18:1) [extracellular space] <-> Octadecenoate (n-C18:1) [cytosol]. Octadecenoate  n C181  transport in via uniport, no gene assigned.
- Protoheme [extracellular space] <-> Protoheme [cytosol]. Heme transport, no gene assigned.
- H+ [extracellular space] + Phosphate [extracellular space] -> H+ [cytosol] + Phosphate [cytosol]. Phosphate reversible transport via symport, encoded by JX_bin_13_GM000856.
- H+ [extracellular space] + L-Proline [extracellular space] -> H+ [cytosol] + L-Proline [cytosol]. L proline reversible transport via proton symport, encoded by JX_bin_13_GM000891.
- Sodium [extracellular space] + L-Proline [extracellular space] -> Sodium [cytosol] + L-Proline [cytosol]. Na+/Proline-L symporter, encoded by JX_bin_13_GM000891.
- H+ [extracellular space] + Spermidine [cytosol] -> H+ [cytosol] + Spermidine [extracellular space]. Spermidine transport in via proton antiport, no gene assigned.
- Thymine [extracellular space] <-> Thymine [cytosol]. Thymine reversible transport via facilated diffusion, encoded by JX_bin_13_GM001235.
- Uracil [extracellular space] <-> Uracil [cytosol]. Uracil transport via facilated diffusion, encoded by JX_bin_13_GM001235.
- Urea [extracellular space] <-> Urea [cytosol]. Urea transport via facilitate diffusion, no gene assigned.

Subsystem: Transport, extracellular